Pentose phosphate pathway in Bartonella quintana Toulouse
Subsystem of AGORA2 Bartonella quintana Toulouse, a genome-scale metabolic model of Bartonella quintana Toulouse, version 2.01. It holds 10 reactions and 10 genes.

1. Sedoheptulose 1,7-bisphosphate D-glyceraldehyde-3-phosphate-lyase (FBA3), EC 4.1.2.13
   Sedoheptulose 1,7-bisphosphate ⇌ Dihydroxyacetone phosphate + D-Erythrose 4-phosphate  (cytosol)
   Genes: 283165.6.peg.1460
   MetaNetX MNXR2186

2. Transaldolase (TALA), EC 2.2.1.2
   Glyceraldehyde 3-phosphate + Sedoheptulose 7-phosphate ⇌ D-Erythrose 4-phosphate + D-Fructose 6-phosphate  (cytosol)
   Genes: 283165.4.1343_41.peg
   KEGG R01827; MetaNetX MNXR104715

3. Transketolase (TKT2), EC 2.2.1.1
   D-Erythrose 4-phosphate + D-xylulose 5-phosphate(2-) ⇌ D-Fructose 6-phosphate + Glyceraldehyde 3-phosphate  (cytosol)
   Genes: 283165.4.1313_42.peg
   KEGG R01830; MetaNetX MNXR104869

4. 2-dehydro-3-deoxy-D-gluconate-6-phosphate (EDA_R), EC 4.1.2.14
   2-Dehydro-3-deoxy-D-gluconate 6-phosphate ⇌ Glyceraldehyde 3-phosphate + Pyruvate  (cytosol)
   Genes: 283165.4.1085_1.peg
   MetaNetX MNXR55318

5. Transketolase (TKT1), EC 2.2.1.1
   alpha-D-Ribose 5-phosphate + D-xylulose 5-phosphate(2-) ⇌ Glyceraldehyde 3-phosphate + Sedoheptulose 7-phosphate  (cytosol)
   Genes: 283165.4.1313_42.peg
   MetaNetX MNXR104868

6. 6-Phosphogluconolactonase (PGL), EC 3.1.1.31
   6-phospho-D-glucono-1,5-lactone + Water → 6-Phospho-D-gluconate + proton  (cytosol)
   Genes: 283165.4.334_31.peg
   Rhea 12559; KEGG R02035; MetaNetX MNXR102539

7. 6-phosphogluconate dehydratase (EDD), EC 4.2.1.12
   6-Phospho-D-gluconate → 2-Dehydro-3-deoxy-D-gluconate 6-phosphate + Water  (cytosol)
   Genes: 283165.4.335_2.peg or 283165.4.336_2.peg
   MetaNetX MNXR1874

8. Phosphoribosylpyrophosphate Synthetase (PRPPS), EC 2.7.6.1
   ATP + alpha-D-Ribose 5-phosphate ⇌ AMP + proton + 5-Phospho-alpha-D-ribose 1-diphosphate  (cytosol)
   Genes: 283165.6.peg.420
   MetaNetX MNXR103215

9. Ribose-5-Phosphate Isomerase (RPI), EC 5.3.1.6
   alpha-D-Ribose 5-phosphate ⇌ D-ribulose 5-phosphate(2-)  (cytosol)
   Genes: 283165.6.peg.825
   MetaNetX MNXR104084

10. Ribulose 5-Phosphate 3-Epimerase (RPE), EC 5.1.3.1
   D-ribulose 5-phosphate(2-) ⇌ D-xylulose 5-phosphate(2-)  (cytosol)
   Genes: 283165.6.peg.887
   KEGG R01529; MetaNetX MNXR104083

Genes: 283165.4.1085_1.peg, 283165.4.335_2.peg, 283165.4.336_2.peg, 283165.6.peg.1460, 283165.4.334_31.peg, 283165.6.peg.420, 283165.6.peg.887, 283165.6.peg.825, 283165.4.1343_41.peg, 283165.4.1313_42.peg